Pathway: Nitrogen cycle - Tautonia plasticadhaerens
KEGG pathway tpla01310
Organism: Tautonia plasticadhaerens (Prokaryotes > Bacteria > Planctomycetota > Tautonia)
Projected from a reference pathway through KEGG orthologs, so not all of it need apply to this organism.
Class: Pathway map

This map is essentially the same as map00910 Nitrogen metabolism, but an emphasis here is how chemical compounds are transformed as a biogeochemical cycle and how different microorganisms are involved in specific transformation processes represented by KEGG module M numbers. They include: nitrogen fixation of converting atmospheric nitrogen to ammonia by diazotrophs, such as Rhizobium and Klebsiella, nitrification or oxidation of ammonia to nitrite and nitrate by denitrifying bacteria, such as Nitrosospira, denitrification or reduction of nitrate ultimately to molecular nitrogen by denitrifying bacteria, such as Pseudomonas, dissimilatory nitrate reduction from nitrate to ammonia by many bacteria including Enterobacteria, and annamox or anaerobic ammonium oxidation for conversion of nitrite and ammonium ion directly to molecular nitrogen by certain Planctomycetota. In the nitrogen cycle, eukaryotes are involved only in the energy-consuming assimilatory nitrate reduction. More details of organism groups responsible for each transformation step can be viewed from Taxonomy mapping.

Assimilatory nitrate reduction, nitrate => ammonia (module M00531, partly present)
1) Nitrate => Nitrite. Reaction R00791 or R00794 or R00796 or R00798. No gene is listed for this step.
2) Nitrite => Ammonia. Ammonia + 2 H2O + 6 Oxidized ferredoxin <=> Nitrite + 6 Reduced ferredoxin + 6 H+ (R00790, EC 1.7.7.1). Catalysed by ferredoxin-nitrite reductase: sir_2 (ElP_36360). Alternatively: Ammonia + 3 NAD+ + 2 H2O <=> Nitrite + 3 NADH + 3 H+ (R00787, EC 1.7.1.4). Catalysed by nitrite reductase [NAD(P)H] small subunit: nasE_2 (ElP_17390). Alternatively: Ammonia + 3 NADP+ + 2 H2O <=> Nitrite + 3 NADPH + 3 H+ (R00789, EC 1.7.1.4). Catalysed by nitrite reductase [NAD(P)H] small subunit: nasE_2.

Further reactions
Nitric oxide => Nitrous oxide. 2 Nitric oxide + 2 Ferrocytochrome c + 2 H+ <=> Nitrous oxide + 2 Ferricytochrome c + H2O (R00294, EC 1.7.2.5). Catalysed by nitric oxide reductase subunit B: norB (ElP_55730).
